N-glycan degradation in Salmonella enterica subsp enterica serovar Enteritidis str LA5
Subsystem of AGORA2 Salmonella enterica subsp enterica serovar Enteritidis str LA5, a genome-scale metabolic model of Salmonella enterica subsp enterica serovar Enteritidis str LA5, version 2.01. It holds 7 reactions and 8 genes.

1. alpha-L-fucoside fucohydrolase (AFFH)
   alpha-L-Fucoside + H2O <-> L-fucose + alcohol  (cytosol)
   Genes: WP_000024766.1

2. CMP-N-acetylneuraminate:alpha-N-acetylneuraminyl-2,3-beta-D-galactoside alpha-2,8-N-acetylneuraminyltransferase (ANANBGANANT)
   CMP-N-acetyl-beta-neuraminate(2-) + alpha-N-acetylneuraminosyl-(2->3)-beta-D-galactosyl-(1->4)-beta-D-glucosylceramide(1-) <-> CMP + GD3 + H+  (cytosol)
   Genes: SELA5_RS15975 or WP_000348077.1

3. CMP-N-acetylneuraminate:alpha-N-acetylneuraminyl-2,3-beta-D-galactoside alpha-2,8-N-acetylneuraminyltransferase (ANANGAANT)
   alpha-N-Acetylneuraminyl-2,3-beta-D-galactosyl-R + CMP-N-acetyl-beta-neuraminate(2-) <-> alpha-N-Acetylneuraminyl-2,8-alpha-N-acetylneuraminyl-2,3-beta-D- galactosyl-R + CMP + H+  (cytosol)
   Genes: SELA5_RS15975 or WP_000348077.1

4. Acylneuraminyl hydrolase (ANH)
   N-acetylneuraminate + GT1b <-> GQ1 + H2O  (cytosol)
   Genes: WP_000871548.1 or SELA5_RS08970

5. Acylneuraminyl hydrolase (ANMNLH)
   N-acetylneuraminate + D-galactosyl-N-acylsphingosine + H+ <-> N-Acetylneuraminyl-Galactosylceramide + H2O  (cytosol)
   Genes: SELA5_RS08970 or WP_000871548.1

6. Dolichyl-beta-D-mannosyl-phosphate dolichylphosphohydrolase (DCLMPDOH)
   Dolichyl phosphate D-mannose, human liver homolog + 10 H2O <-> dolichyl phosphate(2-) + 10 H+ + 10 D-Mannose  (cytosol)
   Genes: WP_000595624.1

7. UDP-alpha-D-galactose:D-galactosyl-(1->4)-beta-D-glucosyl-R 3-beta-galactosyltransferase (GALGGT)
   D-Galactosyl-1,4-beta-D-glucosyl-R + UDP-D-galactose(2-) <-> D-Galactosyl-1,3-beta-D-galactosyl-1,4-beta-D-glucosyl-R + H+ + UDP  (cytosol)
   Genes: SELA5_RS18790 or WP_000741216.1